Selenocompound metabolism in Francisella tularensis subsp. tularensis str. SCHU S4 substr. NR-28534
Subsystem of 1341656.4 (emmamglass/PATHGENN), a genome-scale metabolic model of Francisella tularensis subsp. tularensis str. SCHU S4 substr. NR-28534. It holds 4 reactions and 12 genes.
The model file names no subsystems; reactions are grouped by the subsystem or pathway that their identifiers have in BiGG, VMH, KEGG or MetaCyc, so a group may be only a fragment of its pathway.
Identifiers like arn:CGK93_17580 are KEGG genes, often of other species, which seem to stand in for this genome's matching genes.

1. ATP:selenate adenylyltransferase (rxn23129_c), EC 2.7.7.4
   Selenate + ATP <-> Adenylylselenate + PPi  (cytosol)
   Genes: arn:CGK93_17580 or bja:bll1475 or gbm:Gbem_1629 or ftu:FTT_1050c or hna:Hneap_1498 or pmob:HG718_01310 or brk:CWS35_01960

2. Hydrogen selenide:NADP+ oxidoreductase (rxn32752_c), EC 1.8.1.-, 1.8.1.9
   Selenite + 3 NADPH + 4 H+ <-> 3 H2O + 3 NADP + Selenide  (cytosol)
   Genes: ftu:FTT_0489c or mkn:MKAN_27165 or cthm:CFE_1006 or haly:HYG82_07210

3. Selenide,Water Dikinase (rxn27531_c), EC 2.7.9.3
   Selenide + H2O + ATP <-> Selenophosphate + Phosphate + AMP + H+  (cytosol)
   Genes: metu:GNH96_04815

4. methaneselenol:NADP+ oxidoreductase (rxn16213_c), EC 1.8.1.9
   Methylselenic acid + 2 NADPH + 3 H+ <-> Methaneselenol + 2 H2O + 2 NADP  (cytosol)
   Genes: ftu:FTT_0489c or mkn:MKAN_27165 or cthm:CFE_1006 or haly:HYG82_07210